Model Exported from COBRA Toolbox (ankueken/concordant_complexes): starch synthesis
Organism: Arabidopsis thaliana
6 reactions and 7 genes.

1. G6P isomerase (PGI_h), EC 5.3.1.9
   Fructose 6-phosphate <=> Glucose 6-phosphate  (unknownCompartment2)

2. Phosphoglucomutase (PGM_h), EC 5.4.2.2
   Glucose 6-phosphate <=> Glucose 1-phosphate  (unknownCompartment2)
   Genes: gp_G@_ONE__G__TWO____THREE____ONE____NINE____ZERO__ or gp_G@_ONE__G__SEVEN____ZERO____SEVEN____THREE____ZERO__ or gp_G@_FIVE__G__FIVE____ONE____EIGHT____TWO____ZERO__

3. G1P adenylyltransferase (AGPase_h), EC 2.7.7.27
   ATP + Glucose 1-phosphate => ADP-Glucose + Diphosphate, Pyrophosphate  (unknownCompartment2)

4. starch synthase (StS_h1), EC 2.4.1.21
   H2O, water + ADP-Glucose => H+, proton + ADP + Starch, X+1 glucose units  (unknownCompartment2)
   Genes: gp_G@_FIVE__G__TWO____FOUR____THREE____ZERO____ZERO__ or gp_G@_THREE__G__ZERO____ONE____ONE____EIGHT____ZERO__ or gp_G@_ONE__G__ONE____ONE____SEVEN____TWO____ZERO__ or gp_G@_FOUR__G__ONE____EIGHT____TWO____FOUR____ZERO__

5. starch synthase (StS_h2), EC 2.4.1.21
   ADP-Glucose + Starch, X+1 glucose units => H+, proton + ADP + Starch, X+2 glucose units  (unknownCompartment2)
   Genes: gp_G@_FIVE__G__TWO____FOUR____THREE____ZERO____ZERO__ or gp_G@_THREE__G__ZERO____ONE____ONE____EIGHT____ZERO__ or gp_G@_ONE__G__ONE____ONE____SEVEN____TWO____ZERO__ or gp_G@_FOUR__G__ONE____EIGHT____TWO____FOUR____ZERO__

6. starch synthase (StS_h3), EC 2.4.1.21
   ADP-Glucose + Starch, X+2 glucose units => H+, proton + ADP + Starch, X+3 glucose units  (unknownCompartment2)
   Genes: gp_G@_FIVE__G__TWO____FOUR____THREE____ZERO____ZERO__ or gp_G@_THREE__G__ZERO____ONE____ONE____EIGHT____ZERO__ or gp_G@_ONE__G__ONE____ONE____SEVEN____TWO____ZERO__ or gp_G@_FOUR__G__ONE____EIGHT____TWO____FOUR____ZERO__

Genes: gp_G@_ONE__G__TWO____THREE____ONE____NINE____ZERO__, gp_G@_ONE__G__SEVEN____ZERO____SEVEN____THREE____ZERO__, gp_G@_FIVE__G__FIVE____ONE____EIGHT____TWO____ZERO__, gp_G@_FIVE__G__TWO____FOUR____THREE____ZERO____ZERO__, gp_G@_THREE__G__ZERO____ONE____ONE____EIGHT____ZERO__, gp_G@_ONE__G__ONE____ONE____SEVEN____TWO____ZERO__, gp_G@_FOUR__G__ONE____EIGHT____TWO____FOUR____ZERO__